One subsystem of Eggerthella_lenta_ATCC_25559 (turnbaughlab/2022_Elenta_metabolicReconstructions), a genome-scale metabolic model of Eggerthella lenta: 13 reactions and 27 genes.

1. 4-amino-5-hydroxymethyl-2-methylpyrimidine synthetase
   5-amino-1-(5-phospho-D-ribosyl)imidazole + H2O → 4-Amino-5-hydroxymethyl-2-methylpyrimidine + glycolaldehyde + 0.5 O2 + phosphate  (cytosol)
   Genes: Eggerthella_lenta_ATCC25559.CDS.1493 or Eggerthella_lenta_ATCC25559.CDS.1493_CDS

2. hydroxymethylpyrimidine kinase (ATP), EC 2.7.1.49
   4-Amino-5-hydroxymethyl-2-methylpyrimidine + ATP → 4-Amino-2-methyl-5-phosphomethylpyrimidine + ADP + H+  (cytosol)
   Genes: Eggerthella_lenta_ATCC25559.CDS.1496 or Eggerthella_lenta_ATCC25559.CDS.1496_CDS

3. phosphomethylpyrimidine kinase, EC 2.7.4.7
   4-Amino-2-methyl-5-phosphomethylpyrimidine + ATP → 2-Methyl-4-amino-5-hydroxymethylpyrimidine diphosphate + ADP  (cytosol)
   Genes: Eggerthella_lenta_ATCC25559.CDS.1496_CDS or Eggerthella_lenta_ATCC25559.CDS.1496

4. thiamine-phosphate diphosphorylase, EC 2.5.1.3
   2-Methyl-4-amino-5-hydroxymethylpyrimidine diphosphate + 2 H+ + 4-Methyl-5-[2-(phosphonooxy)ethyl]-1,3-thiazole-2-carboxylate ⇌ CO2 + Diphosphate + Thiamin monophosphate  (cytosol)
   Genes: Elen_2062

5. Thiamin phosphatase, EC 3.1.3.2
   H2O + Thiamin monophosphate ⇌ phosphate + Thiamin  (cytosol)
   Genes: Elen_1207 or Elen_3056

6. Thiamin Pyrophosphokinase (Ec 2.7.6.2)
   ATP + Thiamin → AMP + H+ + Thiamine diphosphate  (cytosol)
   Genes: Eggerthella_lenta_ATCC25559.CDS.1484_CDS or Eggerthella_lenta_ATCC25559.CDS.1484

7. thiaminase, EC 3.5.99.2
   H2O + Thiamin → 4-Amino-5-hydroxymethyl-2-methylpyrimidine + 4-Methyl-5-(2-hydroxyethyl)-thiazole + H+  (cytosol)
   Genes: Eggerthella_lenta_ATCC25559.CDS.1395_CDS or Eggerthella_lenta_ATCC25559.CDS.1395

8. hydroxyethylthiazole kinase, EC 2.7.1.50
   4-Methyl-5-(2-hydroxyethyl)-thiazole + ATP → 4-Methyl-5-(2-phosphoethyl)-thiazole + ADP + H+  (cytosol)
   Genes: Eggerthella_lenta_ATCC25559.CDS.1494_CDS or Eggerthella_lenta_ATCC25559.CDS.1494

9. thiazole phosphate synthesis
   ATP + L-cysteine + 1-deoxy-D-xylulose 5-phosphate + L-tyrosine → 4-Hydroxy-benzyl alcohol + 4-Methyl-5-(2-phosphoethyl)-thiazole + L-alanine + AMP + CO2 + H2O + H+ + Diphosphate  (cytosol)
   Genes: unknown gene and (Eggerthella_lenta_ATCC25559.CDS.55_CDS or Eggerthella_lenta_ATCC25559.CDS.55) and (Eggerthella_lenta_ATCC25559.CDS.53_CDS or Eggerthella_lenta_ATCC25559.CDS.53) and (Eggerthella_lenta_ATCC25559.CDS.388_CDS or Eggerthella_lenta_ATCC25559.CDS.3312 or Eggerthella_lenta_ATCC25559.CDS.388 or Eggerthella_lenta_ATCC25559.CDS.119_CDS or Eggerthella_lenta_ATCC25559.CDS.119 or Eggerthella_lenta_ATCC25559.CDS.3312_CDS) and (Eggerthella_lenta_ATCC25559.CDS.54_CDS or Eggerthella_lenta_ATCC25559.CDS.54) and unknown gene

10. Thiazole tautomerase (TenI)
   2-[(2R,5Z)-2-Carboxy-4-methylthiazol-5(2H)-ylidene]ethyl phosphate ⇌ 4-Methyl-5-[2-(phosphonooxy)ethyl]-1,3-thiazole-2-carboxylate  (cytosol)
   Genes: Elen_1745

11. 2IMZS
   S-Adenosyl-L-methionine + NADPH + L-tyrosine ⇌ H+ + L-methionine + NADP+ + 5'-Deoxyadenosine + imogly + P-Cresol  (cytosol)
   Genes: 479437.5.1802.peg

Boundary reactions, cytosol, both ways: Thiamine biosynthesis intermediate 5; Thiamine biosynthesis intermediate 1.

Subsystem: Thiamine metabolism